Path2Models BMID000000140467: Amino sugar and nucleotide sugar metabolism
Organism: Marinomonas mediterranea (strain ATCC 700492 / JCM 21426 / NBRC 103028 / MMB-1)
35 reactions and 48 genes.
The model assigns no subsystems; reactions are grouped by the KEGG pathway of their KEGG reaction, so a group may be only a fragment of its pathway. Arrows are two-way because the pipeline did not curate directions.

reaction | equation | compartment | EC | gene rule | PMID
GDP-mannose 4,6-hydro-lyase (GDP-4-dehydro-6-deoxy-D-mannose-forming) | H2O + GDP-4-dehydro-6-deoxy-alpha-D-mannose(2-) <=> GDP-alpha-D-mannose | intracellular | 4.2.1.47 | Marme_2110 or MetaCyc_GCPW_641_MONOMER or MetaCyc_GCPW_2164_MONOMER | -
GTP:alpha-D-mannose-1-phosphate guanylyltransferase | H(+) + GTP + alpha-D-mannose 1-phosphate(2-) <=> diphosphate(3-) + GDP-alpha-D-mannose | intracellular | 2.7.7.13 | Marme_0635 or MetaCyc_GCPW_651_MONOMER | -
GDP:D-mannose-1-phosphate guanylyltransferase | H(+) + GDP-alpha-D-mannose + phosphate <=> H(+) + GDP(2-) + alpha-D-mannose 1-phosphate(2-) | intracellular | 2.7.7.22 | Marme_0635 | -
D-mannose 6-phosphate 1,6-phosphomutase | alpha-D-mannose 1-phosphate(2-) <=> D-mannopyranose 6-phosphate(2-) | intracellular | 5.4.2.8 | Marme_0636 or MetaCyc_GCPW_652_MONOMER | -
D-mannose-6-phosphate aldose-ketose-isomerase | beta-D-fructofuranose 6-phosphate(2-) <=> D-mannopyranose 6-phosphate(2-) | intracellular | 5.3.1.8 | Marme_3278 or MetaCyc_GCPW_651_MONOMER | -
UTP:alpha-D-glucose-1-phosphate uridylyltransferase | H(+) + diphosphate(3-) + UDP-D-glucose(2-) <=> H(+) + UTP (3-) + alpha-D-glucose 1-phosphate(2-) | intracellular | 2.7.7.9 | Marme_3308 or MetaCyc_GCPW_3395_MONOMER | -
alpha-D-Glucose 1-phosphate 1,6-phosphomutase | alpha-D-glucose 6-phosphate(2-) <=> alpha-D-glucose 1-phosphate(2-) | intracellular | 5.4.2.10, 5.4.2.2, 5.4.2.5, 5.4.2.6, 5.4.2.8 | Marme_2045 or MetaCyc_GCPW_652_MONOMER or MetaCyc_GCPW_2098_MONOMER | -
ATP:alpha-D-glucose-1-phosphate adenylyltransferase | H(+) + ATP + alpha-D-glucose 1-phosphate(2-) <=> diphosphate(3-) + ADP-D-glucose | intracellular | 2.7.7.27 | Marme_1095 or MetaCyc_GCPW_1126_MONOMER | -
UTP:N-acetyl-alpha-D-glucosamine-1-phosphate uridylyltransferase | H(+) + diphosphate(3-) + UDP-N-acetyl-alpha-D-glucosamine(2-) <=> H(+) + UTP (3-) + N-acetyl-alpha-D-glucosamine 1-phosphate(2-) | intracellular | 2.7.7.23 | Marme_0609 or MetaCyc_GCPW_625_MONOMER | -
Acetyl-CoA:D-glucosamine-1-phosphate N-acetyltransferase | H(+) + CoA + N-acetyl-alpha-D-glucosamine 1-phosphate(2-) <=> acetyl-CoA(4-) + alpha-D-glucosamine 1-phosphate(1-) | intracellular | 2.3.1.157 | Marme_0609 or MetaCyc_GCPW_625_MONOMER | -
acetyl-CoA:UDP-4-amino-4,6-dideoxy-N-acetyl-beta-L-altrosamine 4-N-acetyltransferase | H(+) + CoA + UDP-2,4-diacetamido-2,4,6-trideoxy-beta-L-altrose <=> acetyl-CoA(4-) + UDP-4-amino-4,6-dideoxy-N-acetyl-beta-L-altrosamine | intracellular | 2.3.1.202 | - | -
UDP-4-amino-4,6-dideoxy-N-acetyl-beta-L-altrosamine:2-oxoglutarate aminotransferase | 2-oxoglutarate + UDP-4-amino-4,6-dideoxy-N-acetyl-beta-L-altrosamine <=> UDP-2-acetamido-2,6-dideoxy-beta-L-arabino-hex-4-ulose + L-glutamate | intracellular | 2.6.1.92 | MetaCyc_GCPW_630_MONOMER | -
UDP-N-acetylglucosamine hydro-lyase (inverting; UDP-2-acetamido-2,6-dideoxy-beta-L-arabino-hexos-4-ulose-forming) | UDP-N-acetyl-alpha-D-glucosamine(2-) <=> UDP-2-acetamido-2,6-dideoxy-beta-L-arabino-hex-4-ulose + H2O | intracellular | 4.2.1.115 | MetaCyc_GCPW_629_MONOMER | -
L-glutamine:D-fructose-6-phosphate isomerase (deaminating) | L-glutamine zwitterion + beta-D-fructofuranose 6-phosphate(2-) <=> 2-ammonio-2-deoxy-D-glucopyranose 6-phosphate(1-) + L-glutamate | intracellular | 2.6.1.16 | Marme_0610 or Marme_0746 or MetaCyc_GCPW_626_MONOMER or MetaCyc_GCPW_763_MONOMER | -
D-Glucosamine 1-phosphate 1,6-phosphomutase | alpha-D-glucosamine 1-phosphate(1-) <=> 2-ammonio-2-deoxy-D-glucopyranose 6-phosphate(1-) | intracellular | 5.4.2.10, 5.4.2.2 | Marme_0974 or MetaCyc_GCPW_1000_MONOMER | -
D-glucosamine-6-phosphate aminohydrolase (ketol isomerizing) | H2O + 2-ammonio-2-deoxy-D-glucopyranose 6-phosphate(1-) <=> NH4(+) + beta-D-fructofuranose 6-phosphate(2-) | intracellular | 3.5.99.6 | Marme_0610 or Marme_0746 | -
alpha-D-Glucose 6-phosphate ketol-isomerase | beta-D-fructofuranose 6-phosphate(2-) <=> alpha-D-glucose 6-phosphate(2-) | intracellular | 5.3.1.9 | Marme_3611 or MetaCyc_GCPW_3703_MONOMER | -
ATP:alpha-D-glucose 6-phosphotransferase | H(+) + alpha-D-glucose 6-phosphate(2-) + ADP <=> ATP + alpha-D-glucose | intracellular | 2.7.1.1, 2.7.1.2 | Marme_1040 | -
Polyphosphate:D-glucose 6-phosphotransferase | an oligophosphate + alpha-D-glucose <=> an oligophosphate + alpha-D-glucose 6-phosphate(2-) | intracellular | 2.7.1.63 | Marme_1040 | -
ATP:D-fructose 6-phosphotransferase | H(+) + ADP + beta-D-fructofuranose 6-phosphate(2-) <=> beta-D-fructofuranose + ATP | intracellular | 2.7.1.1, 2.7.1.4 | Marme_4041 | -
CTP:N-acetylneuraminate cytidylyltransferase | H(+) + diphosphate(3-) + CMP-N-acetyl-beta-neuraminate <=> N-acetylneuraminate + CTP(3-) | intracellular | 2.7.7.43 | Marme_0611 or Marme_0615 or Marme_3342 | -
phosphoenolpyruvate:N-acetyl-D-mannosamine C-(1-carboxyvinyl)transferase (phosphate-hydrolysing, 2-carboxy-2-oxoethyl-forming) | H2O + N-acetyl-alpha-D-mannosamine + phosphoenolpyruvate <=> N-acetylneuraminate + phosphate | intracellular | 2.5.1.56, 4.1.3.19 | Marme_0612 or Marme_0618 or Marme_3346 | -
CTP:N-glycoloylneuraminate cytidylyltransferase | H(+) + diphosphate(3-) + CMP-N-glycoloyl-beta-neuraminate(2-) <=> N-glycoloylneuraminate + CTP(3-) | intracellular | 2.7.7.43 | Marme_0611 or Marme_0615 or Marme_3342 | -
CTP:pseudaminate cytidylyltransferase | H(+) + diphosphate(3-) + CMP-pseudaminate <=> pseudaminate + CTP(3-) | intracellular | 2.7.7.81, 2.7.7.- | MetaCyc_GCPW_631_MONOMER | -
phosphoenolpyruvate:2,4-bis(acetylamino)-2,4,6-trideoxy-beta-L-altropyranose transferase (phosphate-hydrolysing, 2,7-acetylamino-transfering, 2-carboxy-2-oxoethyl-forming) | H2O + 2,4-diacetamido-2,4,6-trideoxy-beta-L-altrose + phosphoenolpyruvate <=> pseudaminate + phosphate | intracellular | 2.5.1.97 | MetaCyc_GCPW_634_MONOMER | -
UDP-glucose:alpha-D-galactose-1-phosphate uridylyltransferase | alpha-D-galactose 1-phosphate(2-) + UDP-D-glucose(2-) <=> alpha-D-glucose 1-phosphate(2-) + UDP-alpha-D-galactose | intracellular | 2.7.7.12 | - | -
UDP-glucose 4-epimerase | UDP-D-glucose(2-) <=> UDP-alpha-D-galactose | intracellular | 5.1.3.2 | Marme_0644 or Marme_0744 or MetaCyc_GCPW_660_MONOMER or MetaCyc_GCPW_761_MONOMER | -
Phosphoenolpyruvate:UDP-N-acetyl-D-glucosamine 1-carboxyvinyl-transferase | UDP-N-acetyl-alpha-D-glucosamine(2-) + phosphoenolpyruvate <=> UDP-N-acetyl-3-O-(1-carboxylatovinyl)-alpha-D-glucosamine + phosphate | intracellular | 2.5.1.7 | Marme_1786 or MetaCyc_GCPW_1836_MONOMER | -
UDP-N-acetylmuramate:NADP+ oxidoreductase | H(+) + NADH(2-) + UDP-N-acetyl-3-O-(1-carboxylatovinyl)-alpha-D-glucosamine <=> UDP-N-acetyl-alpha-D-muramate + NAD(+) | intracellular | 1.1.1.158 | Marme_1996 | -
UDP-glucose:NAD+ 6-oxidoreductase | H2O + UDP-D-glucose(2-) + 2 NAD(+) <=> 3 H(+) + 2 NADH(2-) + UDP-alpha-D-glucuronate(3-) | intracellular | 1.1.1.22 | Marme_3285 or MetaCyc_GCPW_3372_MONOMER | -
UDP-N-acetylmuramate:NADP+ oxidoreductase | H(+) + UDP-N-acetyl-3-O-(1-carboxylatovinyl)-alpha-D-glucosamine + NADPH <=> NADP(+) + UDP-N-acetyl-alpha-D-muramate | intracellular | 1.1.1.158 | Marme_1996 or MetaCyc_GCPW_2049_MONOMER | -
phosphoenolpyruvate:N-acetyl-D-mannosamine-6-phosphate C-(1-carboxyvinyl)transferase (phosphate-hydrolysing, 2-carboxy-2-oxoethyl-forming) | N-acetyl-D-mannosamine-6-phosphate + H2O + phosphoenolpyruvate <=> N-acetylneuraminate-9-phosphate + phosphate | intracellular | 2.5.1.56, 2.5.1.57 | Marme_0612 or Marme_0618 or Marme_3346 | -
UDP-2,4-bis(acetamido)-2,4,6-trideoxy-beta-L-altropyranose hydrolase | H2O + UDP-2,4-diacetamido-2,4,6-trideoxy-beta-L-altrose <=> H(+) + UDP + 2,4-diacetamido-2,4,6-trideoxy-beta-L-altrose | intracellular | 3.6.1.57 | MetaCyc_GCPW_631_MONOMER | -
UDP-N-acetyl-D-glucosamine 2-epimerase | H2O + UDP-N-acetyl-alpha-D-glucosamine(2-) <=> H(+) + UDP + N-acetyl-alpha-D-mannosamine | intracellular | 3.2.1.-, 3.2.1.183, 5.1.3.14 | MetaCyc_GCPW_3434_MONOMER | -
Chitin amidohydrolase | H2O + chitin <=> acetate + chitosan | intracellular | 3.5.1.41 | MetaCyc_GCPW_152_MONOMER | -

Genes: Marme_3611, MetaCyc_GCPW_3703_MONOMER, Marme_2045, MetaCyc_GCPW_652_MONOMER, MetaCyc_GCPW_2098_MONOMER, Marme_1040, Marme_3308, MetaCyc_GCPW_3395_MONOMER, Marme_3285, MetaCyc_GCPW_3372_MONOMER, Marme_4041, Marme_3278, MetaCyc_GCPW_651_MONOMER, Marme_0636, Marme_2110, MetaCyc_GCPW_641_MONOMER, MetaCyc_GCPW_2164_MONOMER, Marme_0635, Marme_0644, Marme_0744, MetaCyc_GCPW_660_MONOMER, MetaCyc_GCPW_761_MONOMER, Marme_0610, Marme_0746, MetaCyc_GCPW_626_MONOMER, MetaCyc_GCPW_763_MONOMER, Marme_1095, MetaCyc_GCPW_1126_MONOMER, Marme_0609, MetaCyc_GCPW_625_MONOMER, Marme_0611, Marme_0615, Marme_3342, Marme_0974, MetaCyc_GCPW_1000_MONOMER, Marme_1786, MetaCyc_GCPW_1836_MONOMER, Marme_1996, MetaCyc_GCPW_2049_MONOMER, Marme_0612, Marme_0618, Marme_3346, MetaCyc_GCPW_630_MONOMER, MetaCyc_GCPW_631_MONOMER, MetaCyc_GCPW_634_MONOMER, MetaCyc_GCPW_629_MONOMER, MetaCyc_GCPW_3434_MONOMER, MetaCyc_GCPW_152_MONOMER